One subsystem of MAG1 (Sahak212/metabolic_models), a genome-scale metabolic model of an organism or community that the file does not name: 3 reactions and 2 genes.

- 4-Methyl-5--2-phosphoethyl-thiazole + 4-Amino-2-methyl-5-diphosphomethylpyrimidine → PPi + Thiamine phosphate in the cytosol. 2-methyl-4-amino-5-hydroxymethylpyrimidine-diphosphate:4-methyl-5-(2-phosphoethyl)-thiazole 2-methyl-4-aminopyridine-5-methenyltransferase (EC 2.5.1.3), encoded by gnl_Prokka_MAG1_2_668398_668997.
- H+ + ATP + Thiamine phosphate → TPP + ADP in the cytosol. ATP:thiamin-phosphate phosphotransferase (EC 2.7.4.16), encoded by gnl_Prokka_MAG1_2_1478465_1479322.
- H+ + 4-Amino-2-methyl-5-diphosphomethylpyrimidine + 2-(2-Carboxy-4-methylthiazol-5-yl)ethyl phosphate → CO2 + PPi + Thiamine phosphate in the cytosol. thiamine-phosphate diphosphorylase (EC 2.5.1.3), encoded by gnl_Prokka_MAG1_2_668398_668997.

Subsystem: thiamine diphosphate biosynthesis I (E. coli)